De Novo Triacylglycerol Biosynthesis TG(16:0/18:1(9Z)/20:5(5Z,8Z,11Z,14Z,17Z)) (SMP0073981, PW074997)

Organism: Bos taurus
Category: Metabolic

Summary:
A triglyceride (TG, triacylglycerol, TAG, or triacylglyceride) is an ester derived from glycerol and three fatty acids. Triglycerides are the main constituents of body fat in humans and other animals, as well as vegetable fat. They are also present in the blood to enable the bidirectional transference of adipose fat and blood glucose from the liver, and are a major component of human skin oils (Wikipedia). De novo biosynthesis of triglycerides is also known as the phosphatidic acid pathway, and it is mainly associated with the liver and adipose tissue. All membrane-localized enzymes are coloured dark green in the image. First, dihydroxyacetone phosphate (or glycerone phosphate) from glycolysis is used by the cytosolic enzyme glycerol-3-phosphate dehydrogenase [NAD(+)] to synthesize sn-glycerol 3-phosphate. Second, the mitochondrial outer membrane enzyme glycerol-3-phosphate acyltransferase esterifies an acyl-group to the sn-1 position of sn-glycerol 3-phosphate to form 1-acyl-sn-glycerol 3-phosphate (lysophosphatidic acid or LPA). The next three steps are localized to the endoplasmic reticulum membrane. The enzyme 1-acyl-sn-glycerol-3-phosphate acyltransferase converts LPA into phosphatidic acid (1,2-diacyl-sn-glycerol 3-phosphate) by esterifying an acyl-group to the sn-2 position of the glycerol backbone. Next, magnesium-dependent phosphatidate phosphatase catalyzes the conversion of phosphatidic acid into diacylglycerol. Last, the enzyme diacylglycerol O-acyltransferase synthesizes triacylglycerol from diacylglycerol and a fatty acyl-CoA.

Proteins:
Glycerol-3-phosphate dehydrogenase [NAD(+)], cytoplasmic (GPD1, Q5EA88); Dihydroxyacetone phosphate acyltransferase (GNPAT, A4IF87); Lipin 1 (LPIN1, E1BPE8); Diacylglycerol O-acyltransferase 1 (DGAT1, Q8MK44); 1-acyl-sn-glycerol-3-phosphate acyltransferase alpha (AGPAT1, Q95JH2)

Metabolites:
Coenzyme A; DG(16:0/18:1(9Z)/0:0); Dihydroxyacetone phosphate; Eicosapentaenoyl-CoA; Glycerol 3-phosphate; Hydrogen Ion; LPA(16:0/0:0); NAD; NADH; Oleoyl-CoA; PA(16:0/18:1(9Z)); Palmityl-CoA; Phosphate; TG(16:0/18:1(9Z)/20:5(5Z,8Z,11Z,14Z,17Z)); Water

Reactions and transport:
1. NADH + Dihydroxyacetone phosphate + Hydrogen Ion => NAD + Glycerol 3-phosphate; enzyme: Glycerol-3-phosphate dehydrogenase [NAD(+)], cytoplasmic (GPD1)
2. Palmityl-CoA + Glycerol 3-phosphate => Coenzyme A + LPA(16:0/0:0); enzyme: Dihydroxyacetone phosphate acyltransferase (GNPAT)
3. Transport: LPA(16:0/0:0) [Mitochondrial Outer Membrane] => LPA(16:0/0:0) [Endoplasmic Reticulum Membrane]
4. Oleoyl-CoA + LPA(16:0/0:0) => Coenzyme A + PA(16:0/18:1(9Z)); enzyme: 1-acyl-sn-glycerol-3-phosphate acyltransferase alpha (AGPAT1)
5. PA(16:0/18:1(9Z)) + Water => DG(16:0/18:1(9Z)/0:0) + Phosphate; enzyme: Lipin 1 (LPIN1)
6. Eicosapentaenoyl-CoA + DG(16:0/18:1(9Z)/0:0) => Coenzyme A + TG(16:0/18:1(9Z)/20:5(5Z,8Z,11Z,14Z,17Z)); enzyme: Diacylglycerol O-acyltransferase 1 (DGAT1)

Linked pathways:
Glycolysis via Dihydroxyacetone phosphate